Oleispira_sp_MAG_01_testmultiplegenomes (TheMEMOLab/SalmonMicrobialGenomeAtlas_SMGA): Purine metabolism
Organism: an organism or community that the file does not name
66 reactions and 64 genes.
The model file names no subsystems; reactions are grouped by the subsystem or pathway that their identifiers have in BiGG, VMH, KEGG or MetaCyc, so a group may be only a fragment of its pathway.

reaction | equation | compartment | EC | gene rule | PMID
ATP diphosphohydrolase diphosphate forming | ATP + H2O → 2 H+ + Diphosphate + AMP | cytosol | 3.6.1.8 | Oleispira_sp._MAG_01__testmultiplegenomes.RAST.CDS.1341 or Oleispira_sp._MAG_01__testmultiplegenomes.RAST.CDS.3376 | -
ATP diphosphate lyase cyclizing 3 5 cyclic AMP forming | ATP → H+ + Diphosphate + CAMP | cytosol | 4.6.1.1 | Oleispira_sp._MAG_01__testmultiplegenomes.RAST.CDS.2325 or Oleispira_sp._MAG_01__testmultiplegenomes.RAST.CDS.1905 or Oleispira_sp._MAG_01__testmultiplegenomes.RAST.CDS.540 | -
adenosine 3 5 phosphate 5 nucleotidohydrolase | H2O + CAMP ⇌ H+ + AMP | cytosol | 3.1.4.17, 3.1.4.53 | Oleispira_sp._MAG_01__testmultiplegenomes.RAST.CDS.1917 | -
P1 P4 bis5 adenosyl tetraphosphate nucleotidebisphosphohydrolase | H2O + P1,P4-Bis(5'-adenosyl) tetraphosphate → 2 ADP | cytosol | 3.6.1.41 | Oleispira_sp._MAG_01__testmultiplegenomes.RAST.CDS.504 | -
ATP AMP phosphotransferase | ATP + H+ + AMP ⇌ 2 ADP | cytosol | 2.7.4.3 | Oleispira_sp._MAG_01__testmultiplegenomes.RAST.CDS.1344 | -
Adenosine 5 monophosphate phosphohydrolase | H2O + AMP → Phosphate + Adenosine | cytosol | 3.1.3.5 | (Oleispira_sp._MAG_01__testmultiplegenomes.RAST.CDS.1268 or Oleispira_sp._MAG_01__testmultiplegenomes.RAST.CDS.2632) or Oleispira_sp._MAG_01__testmultiplegenomes.RAST.CDS.2587 | -
Adenosine aminohydrolase | H2O + H+ + Adenosine → Ammonium + Inosine | cytosol | 3.5.4.4 | Oleispira_sp._MAG_01__testmultiplegenomes.RAST.CDS.278 | -
GDP phosphohydrolase | H2O + GDP → 2 H+ + Phosphate + GMP | cytosol | 3.6.1.42, 3.6.1.5, 3.6.1.6 | Oleispira_sp._MAG_01__testmultiplegenomes.RAST.CDS.1709 | -
ATP GMP phosphotransferase | ATP + H+ + GMP ⇌ ADP + GDP | cytosol | 2.7.4.8 | Oleispira_sp._MAG_01__testmultiplegenomes.RAST.CDS.2130 | -
Guanosine 5 monophosphate phosphohydrolase | H2O + GMP → Phosphate + Guanosine | cytosol | 3.1.3.5 | Oleispira_sp._MAG_01__testmultiplegenomes.RAST.CDS.2587 or Oleispira_sp._MAG_01__testmultiplegenomes.RAST.CDS.970 | -
ATP GDP phosphotransferase | ATP + GDP ⇌ ADP + GTP | cytosol | 2.7.4.6 | Oleispira_sp._MAG_01__testmultiplegenomes.RAST.CDS.1359 | -
GTP phosphohydrolase | H2O + GTP → H+ + Phosphate + GDP | cytosol | 3.6.1.15, 3.6.1.5, 3.6.5.1 | Oleispira_sp._MAG_01__testmultiplegenomes.RAST.CDS.1897 | -
guanosine 3 5 bisdiphosphate 3 diphosphohydrolase | H2O + Guanosine 3',5'-bis(diphosphate) → Diphosphate + GDP | cytosol | 3.1.7.2 | Oleispira_sp._MAG_01__testmultiplegenomes.RAST.CDS.2132 | -
GTP diphosphohydrolase diphosphate forming | H2O + GTP → 2 H+ + Diphosphate + GMP | cytosol | 3.6.1.19, 3.6.1.8 | Oleispira_sp._MAG_01__testmultiplegenomes.RAST.CDS.1341 | -
ATP GTP 3 diphosphotransferase | ATP + GTP → 2 H+ + AMP + Guanosine 3'-diphosphate 5'-triphosphate | cytosol | 2.7.6.5 | Oleispira_sp._MAG_01__testmultiplegenomes.RAST.CDS.1340 or Oleispira_sp._MAG_01__testmultiplegenomes.RAST.CDS.2132 | -
ATP sulfate adenylyltransferase | ATP + Sulfate ⇌ Diphosphate + Adenosine 5'-phosphosulfate | cytosol | 2.7.7.4 | (Oleispira_sp._MAG_01__testmultiplegenomes.RAST.CDS.9 or Oleispira_sp._MAG_01__testmultiplegenomes.RAST.CDS.2654) or (Oleispira_sp._MAG_01__testmultiplegenomes.RAST.CDS.2690 or Oleispira_sp._MAG_01__testmultiplegenomes.RAST.CDS.10) | -
ATP adenylylsulfate 3 phosphotransferase | ATP + Adenosine 5'-phosphosulfate → H+ + ADP + 3'-Phosphoadenylyl sulfate | cytosol | 2.7.1.25 | Oleispira_sp._MAG_01__testmultiplegenomes.RAST.CDS.1606 | -
ATP IDP phosphotransferase | ATP + IDP ⇌ ADP + ITP | cytosol | 2.7.4.6 | Oleispira_sp._MAG_01__testmultiplegenomes.RAST.CDS.1359 | -
Inosine 5 triphosphate pyrophosphohydrolase | H2O + ITP → 2 H+ + Diphosphate + IMP | cytosol | 3.6.1.-, 3.6.1.19, 3.6.1.8 | Oleispira_sp._MAG_01__testmultiplegenomes.RAST.CDS.279 | -
Inosine 5 monophosphate phosphohydrolase | H2O + IMP → Phosphate + Inosine | cytosol | 3.1.3.5, 3.1.3.99 | Oleispira_sp._MAG_01__testmultiplegenomes.RAST.CDS.2587 or Oleispira_sp._MAG_01__testmultiplegenomes.RAST.CDS.970 | -
IMP 1 2 hydrolase decyclizing | H2O + IMP ⇌ 5-Formamido-1-(5-phospho-D-ribosyl)imidazole-4-carboxamide | cytosol | 2.1.2.3, 3.5.4.10 | Oleispira_sp._MAG_01__testmultiplegenomes.RAST.CDS.781 | -
10 Formyltetrahydrofolate 5 phosphoribosyl 5 amino 4 imidazolecarboxamide formyltransferase | 10-Formyltetrahydrofolate + 5-Amino-1-(5-Phospho-D-ribosyl)imidazole-4-carboxamide ⇌ 5,6,7,8-Tetrahydrofolate + 5-Formamido-1-(5-phospho-D-ribosyl)imidazole-4-carboxamide | cytosol | 2.1.2.3 | Oleispira_sp._MAG_01__testmultiplegenomes.RAST.CDS.781 | -
10 Formyltetrahydrofolate 5 phosphoribosylglycinamide formyltransferase | 10-Formyltetrahydrofolate + N1-(5-Phospho-D-ribosyl)glycinamide ⇌ H+ + 5,6,7,8-Tetrahydrofolate + N2-Formyl-N1-(5-phospho-D-ribosyl)glycinamide | cytosol | 2.1.2.2 | Oleispira_sp._MAG_01__testmultiplegenomes.RAST.CDS.2518 | -
5 Phosphoribosylformylglycinamide L glutamine amido ligase ADP forming | ATP + H2O + L-Glutamine + N2-Formyl-N1-(5-phospho-D-ribosyl)glycinamide → H+ + ADP + Phosphate + L-Glutamate + 2-(Formamido)-N1-(5-phospho-D-ribosyl)acetamidine | cytosol | 6.3.5.3 | Oleispira_sp._MAG_01__testmultiplegenomes.RAST.CDS.440 and Oleispira_sp._MAG_01__testmultiplegenomes.RAST.CDS.440 | -
2 Formamido N1 5 phosphoribosylacetamidine cyclo ligase ADP forming | ATP + 2-(Formamido)-N1-(5-phospho-D-ribosyl)acetamidine → H+ + ADP + Phosphate + 5-amino-1-(5-phospho-D-ribosyl)imidazole | cytosol | 6.3.3.1 | Oleispira_sp._MAG_01__testmultiplegenomes.RAST.CDS.2519 | -
5 amino 1 5 phospho D ribosylimidazole carbon dioxide ligase ADP forming | ATP + Bicarbonate + 5-amino-1-(5-phospho-D-ribosyl)imidazole → H+ + ADP + Phosphate + 5-phosphoribosyl-5-carboxyaminoimidazole | cytosol | 6.3.4.18 | Oleispira_sp._MAG_01__testmultiplegenomes.RAST.CDS.1460 | -
5 carboxyamino 1 5 phospho D ribosylimidazole carboxymutase | 5-phosphoribosyl-5-carboxyaminoimidazole ⇌ 5-amino-1-(5-phospho-D-ribosyl)imidazole-4-carboxylate | cytosol | 5.4.99.18 | Oleispira_sp._MAG_01__testmultiplegenomes.RAST.CDS.1461 | -
1 5 Phosphoribosyl 5 amino 4 carboxyimidazole L aspartate ligase ADP forming | ATP + L-Aspartate + 5-amino-1-(5-phospho-D-ribosyl)imidazole-4-carboxylate → H+ + ADP + Phosphate + (S)-2-[5-Amino-1-(5-phospho-D-ribosyl)imidazole-4-carboxamido]succinate | cytosol | 6.3.2.6 | Oleispira_sp._MAG_01__testmultiplegenomes.RAST.CDS.2994 | -
1 5 Phosphoribosyl 5 amino 4 N succinocarboxamide imidazole AMP lyase | (S)-2-[5-Amino-1-(5-phospho-D-ribosyl)imidazole-4-carboxamido]succinate ⇌ H+ + Fumarate + 5-Amino-1-(5-Phospho-D-ribosyl)imidazole-4-carboxamide | cytosol | 4.3.2.2 | Oleispira_sp._MAG_01__testmultiplegenomes.RAST.CDS.2245 | -
1 5 Phosphoribosyl 5 amino 4 imidazolecarboxamide pyrophosphate phosphoribosyltransferase | H+ + Diphosphate + 5-Amino-1-(5-Phospho-D-ribosyl)imidazole-4-carboxamide ⇌ 5-Phospho-alpha-D-ribose 1-diphosphate + 5a4icamide | cytosol | 2.4.2.7 | Oleispira_sp._MAG_01__testmultiplegenomes.RAST.CDS.2942 | -
AMP diphosphate phospho D ribosyltransferase | 5-Phospho-alpha-D-ribose 1-diphosphate + Adenine → H+ + Diphosphate + AMP | cytosol | 2.4.2.7, 2.4.2.8 | Oleispira_sp._MAG_01__testmultiplegenomes.RAST.CDS.2942 | -
5 phosphoribosylamine diphosphate phospho alpha D ribosyltransferase glutamate amidating | H2O + L-Glutamine + 5-Phospho-alpha-D-ribose 1-diphosphate → H+ + Diphosphate + L-Glutamate + 5-Phospho-beta-D-ribosylamine | cytosol | 2.4.2.14 | Oleispira_sp._MAG_01__testmultiplegenomes.RAST.CDS.2097 | -
5 Phospho D ribosylamine glycine ligase ADP forming | ATP + Glycine + 5-Phospho-beta-D-ribosylamine → H+ + ADP + Phosphate + N1-(5-Phospho-D-ribosyl)glycinamide | cytosol | 6.3.4.13 | Oleispira_sp._MAG_01__testmultiplegenomes.RAST.CDS.779 | -
IMP diphosphate phospho D ribosyltransferase | 5-Phospho-alpha-D-ribose 1-diphosphate + Hypoxanthine → H+ + Diphosphate + IMP | cytosol | 2.4.2.8 | Oleispira_sp._MAG_01__testmultiplegenomes.RAST.CDS.635 or Oleispira_sp._MAG_01__testmultiplegenomes.RAST.CDS.447 | -
IMP NAD plus oxidoreductase | H2O + NAD+ + IMP ⇌ H+ + NADH + Xanthosine 5'-phosphate | cytosol | 1.1.1.205 | Oleispira_sp._MAG_01__testmultiplegenomes.RAST.CDS.1550 | -
Xanthosine 5 phosphate L glutamine amido ligase AMP forming | ATP + H2O + L-Glutamine + Xanthosine 5'-phosphate → 3 H+ + Diphosphate + AMP + L-Glutamate + GMP | cytosol | 6.3.5.2 | Oleispira_sp._MAG_01__testmultiplegenomes.RAST.CDS.1551 or Oleispira_sp._MAG_01__testmultiplegenomes.RAST.CDS.1551 | -
Xanthosine 5 phosphate phosphohydrolase | H2O + Xanthosine 5'-phosphate → Phosphate + Xanthosine | cytosol | 3.1.3.5 | Oleispira_sp._MAG_01__testmultiplegenomes.RAST.CDS.2587 or Oleispira_sp._MAG_01__testmultiplegenomes.RAST.CDS.970 | -
IMP L aspartate ligase GDP forming | GTP + L-Aspartate + IMP → 2 H+ + Phosphate + GDP + N6-(1,2-Dicarboxyethyl)-AMP | cytosol | 6.3.4.4 | Oleispira_sp._MAG_01__testmultiplegenomes.RAST.CDS.3203 | -
N6 1 2 dicarboxyethylAMP AMP lyase fumarate forming | N6-(1,2-Dicarboxyethyl)-AMP ⇌ AMP + Fumarate | cytosol | 4.3.2.2 | Oleispira_sp._MAG_01__testmultiplegenomes.RAST.CDS.2245 or Oleispira_sp._MAG_01__testmultiplegenomes.RAST.CDS.2245 | -
GMP diphosphate 5 phospho alpha D ribosyltransferase | 5-Phospho-alpha-D-ribose 1-diphosphate + Guanine → H+ + Diphosphate + GMP | cytosol | 2.4.2.22, 2.4.2.7, 2.4.2.8 | (Oleispira_sp._MAG_01__testmultiplegenomes.RAST.CDS.447 or Oleispira_sp._MAG_01__testmultiplegenomes.RAST.CDS.635) or Oleispira_sp._MAG_01__testmultiplegenomes.RAST.CDS.2358 | -
XMP pyrophosphate phosphoribosyltransferase | 5-Phospho-alpha-D-ribose 1-diphosphate + Xanthine → H+ + Diphosphate + Xanthosine 5'-phosphate | cytosol | 2.4.2.22, 2.4.2.8 | Oleispira_sp._MAG_01__testmultiplegenomes.RAST.CDS.2358 | -
ADP ribose ribophosphohydrolase | H2O + ADPribose → 2 H+ + AMP + Alpha-D-Ribose 5-phosphate | cytosol | 3.6.1.-, 3.6.1.13, 3.6.1.21 | Oleispira_sp._MAG_01__testmultiplegenomes.RAST.CDS.1915 or Oleispira_sp._MAG_01__testmultiplegenomes.RAST.CDS.1436 | -
ATP dAMP phosphotransferase | ATP + H+ + DAMP ⇌ ADP + DADP | cytosol | 2.7.4.11, 2.7.4.3 | Oleispira_sp._MAG_01__testmultiplegenomes.RAST.CDS.1344 | -
ATP dADP phosphotransferase | ATP + DADP ⇌ ADP + DATP | cytosol | 2.7.4.6 | Oleispira_sp._MAG_01__testmultiplegenomes.RAST.CDS.1359 | -
Guanine aminohydrolase | H2O + H+ + Guanine → Ammonium + Xanthine | cytosol | 3.5.4.3 | Oleispira_sp._MAG_01__testmultiplegenomes.RAST.CDS.2357 or Oleispira_sp._MAG_01__testmultiplegenomes.RAST.CDS.2344 | -
hypoxanthine NAD plus oxidoreductase | H2O + NAD+ + Hypoxanthine ⇌ H+ + NADH + Xanthine | cytosol | 1.17.1.4 | Oleispira_sp._MAG_01__testmultiplegenomes.RAST.CDS.2350 or Oleispira_sp._MAG_01__testmultiplegenomes.RAST.CDS.2351 or Oleispira_sp._MAG_01__testmultiplegenomes.RAST.CDS.2351 | -
xanthine NAD plus oxidoreductase | H2O + NAD+ + Xanthine → H+ + NADH + Urate | cytosol | 1.1.1.204, 1.17.1.4 | Oleispira_sp._MAG_01__testmultiplegenomes.RAST.CDS.2350 and Oleispira_sp._MAG_01__testmultiplegenomes.RAST.CDS.2351 and Oleispira_sp._MAG_01__testmultiplegenomes.RAST.CDS.2351 | -
2 Deoxyadenosine 5 monophosphate phosphohydrolase | H2O + DAMP → Phosphate + Deoxyadenosine | cytosol | 3.1.3.5 | Oleispira_sp._MAG_01__testmultiplegenomes.RAST.CDS.2587 or Oleispira_sp._MAG_01__testmultiplegenomes.RAST.CDS.970 | -
Deoxyadenosine aminohydrolase | H2O + H+ + Deoxyadenosine → Ammonium + Deoxyinosine | cytosol | 3.5.4.4 | Oleispira_sp._MAG_01__testmultiplegenomes.RAST.CDS.278 | -
Allantoate amidinohydrolase | H2O + Allantoate ⇌ Urea + (-)-Ureidoglycolate | cytosol | 3.5.3.4 | Oleispira_sp._MAG_01__testmultiplegenomes.RAST.CDS.2348 | -
S ureidoglycolate urea lyase glyoxylate forming | (-)-Ureidoglycolate ⇌ Urea + Glyoxylate | cytosol | 4.3.2.3 | Oleispira_sp._MAG_01__testmultiplegenomes.RAST.CDS.2345 | -
Urea amidohydrolase | H2O + 2 H+ + Urea → CO2 + 2 Ammonium | cytosol | 3.5.1.5 | (Oleispira_sp._MAG_01__testmultiplegenomes.RAST.CDS.3051 and Oleispira_sp._MAG_01__testmultiplegenomes.RAST.CDS.3045 and Oleispira_sp._MAG_01__testmultiplegenomes.RAST.CDS.3046 and Oleispira_sp._MAG_01__testmultiplegenomes.RAST.CDS.3047) or (Oleispira_sp._MAG_01__testmultiplegenomes.RAST.CDS.3050 and Oleispira_sp._MAG_01__testmultiplegenomes.RAST.CDS.3049 and Oleispira_sp._MAG_01__testmultiplegenomes.RAST.CDS.3048) | -
XTP pyrophosphohydrolase | H2O + XTP → 2 H+ + Diphosphate + Xanthosine 5'-phosphate | cytosol | 3.6.1.-, 3.6.1.19, 3.6.1.66 | Oleispira_sp._MAG_01__testmultiplegenomes.RAST.CDS.279 | -
ATP dIDP phosphotransferase | ATP + DIDP; 2'-deoxyinosine-5'-diphosphate(3-) ⇌ ADP + DITP(4-) | cytosol | 2.7.4.6 | Oleispira_sp._MAG_01__testmultiplegenomes.RAST.CDS.1359 | -
2 Deoxyinosine 5 triphosphate pyrophosphohydrolase | H2O + DITP(4-) → 2 H+ + Diphosphate + DIMP C10H12N4O7P | cytosol | 3.6.1.-, 3.6.1.19 | Oleispira_sp._MAG_01__testmultiplegenomes.RAST.CDS.279 | -
2 3 Cyclic AMP 3 nucleotidohydrolase | H2O + 2',3'-Cyclic AMP → H+ + 3 AMP | cytosol | 3.1.4.16 | Oleispira_sp._MAG_01__testmultiplegenomes.RAST.CDS.3380 | -
2 3 Cyclic GMP 3 nucleotidohydrolase | H2O + 2',3'-Cyclic GMP → H+ + Guanosine 3 phosphate | cytosol | 3.1.4.16 | Oleispira_sp._MAG_01__testmultiplegenomes.RAST.CDS.3380 | -
5 hydroxyisourate amidohydrolase | H2O + 5-Hydroxyisourate → H+ + 5hxudidzcba | cytosol | 3.5.2.17 | Oleispira_sp._MAG_01__testmultiplegenomes.RAST.CDS.2346 | -
R06605 | 5hxudidzcba → CO2 + alltn_R | cytosol | - | unknown gene | -
RXN 6201x | H+ + 5hxudidzcba → CO2 + (S)-(+)-allantoin | cytosol | 4.1.1.97 | Oleispira_sp._MAG_01__testmultiplegenomes.RAST.CDS.2347 | -
2 Deoxyadenosine 5 diphosphate oxidized thioredoxin 2 oxidoreductase | ADP + Reduced thioredoxin → H2O + DADP + Oxidized thioredoxin | cytosol | 1.17.4.1 | Oleispira_sp._MAG_01__testmultiplegenomes.RAST.CDS.2865 or Oleispira_sp._MAG_01__testmultiplegenomes.RAST.CDS.2864 | -
2 Deoxyguanosine 5 diphosphate oxidized thioredoxin 2 oxidoreductase | GDP + Reduced thioredoxin → H2O + DGDP + Oxidized thioredoxin | cytosol | 1.17.4.1 | (Oleispira_sp._MAG_01__testmultiplegenomes.RAST.CDS.971 or Oleispira_sp._MAG_01__testmultiplegenomes.RAST.CDS.369) or Oleispira_sp._MAG_01__testmultiplegenomes.RAST.CDS.2865 or Oleispira_sp._MAG_01__testmultiplegenomes.RAST.CDS.2864 | -
ATP dGDP phosphotransferase | ATP + DGDP ⇌ ADP + DGTP | cytosol | 2.7.4.6 | Oleispira_sp._MAG_01__testmultiplegenomes.RAST.CDS.1359 | -
2 Deoxyguanosine 5 triphosphate diphosphohydrolase | H2O + DGTP → 2 H+ + Diphosphate + DGMP | cytosol | 3.6.1.-, 3.6.1.19 | Oleispira_sp._MAG_01__testmultiplegenomes.RAST.CDS.1341 | -
2 Deoxyguanosine 5 monophosphate phosphohydrolase | H2O + DGMP → Phosphate + Deoxyguanosine | cytosol | 3.1.3.5 | Oleispira_sp._MAG_01__testmultiplegenomes.RAST.CDS.970 or Oleispira_sp._MAG_01__testmultiplegenomes.RAST.CDS.2587 | -
ATP dGMP phosphotransferase | ATP + H+ + DGMP ⇌ ADP + DGDP | cytosol | 2.7.4.12, 2.7.4.8 | Oleispira_sp._MAG_01__testmultiplegenomes.RAST.CDS.2130 | -